Model Exported from COBRA Toolbox (bnsb-lab-iith/NAViFluX): Biotin metabolism
Organism: an organism or community that the file does not name
9 reactions and 6 genes.

1. S-Adenosyl-L-methionine + H+ + 8-Amino-7-oxononanoate <=> 7,8-Diaminononanoate + S-Adenosyl-4-methylthio-2-oxobutanoate (R03231__cytop)
   S-Adenosyl-L-methionine + H+ + 8-Amino-7-oxononanoate ⇌ 7,8-Diaminononanoate + S-Adenosyl-4-methylthio-2-oxobutanoate  (cytosol)
   Genes: CNAG_06739

2. 6-Carboxyhexanoyl-CoA + L-Alanine => 8-Amino-7-oxononanoate + CoA + CO2 (R03210__pero)
   L-Alanine + 6-Carboxyhexanoyl-CoA → CoA + CO2 + 8-Amino-7-oxononanoate  (unknownCompartment4)
   Genes: CNAG_00236

3. Pimeloyl-[acyl-carrier protein] + L-Alanine <=> 8-Amino-7-oxononanoate + Acyl-carrier protein + CO2 (R10124__pero)
   L-Alanine + Pimeloyl-[acyl-carrier protein] ⇌ CO2 + Acyl-carrier protein + 8-Amino-7-oxononanoate  (unknownCompartment4)
   Genes: CNAG_00236

4. 3-Ketoglutaryl-[acp] methyl ester + NADPH + H+ <=> 3-Hydroxyglutaryl-[acp] methyl ester + NADP+ (R10116__cytop)
   NADPH + H+ + 3-Ketoglutaryl-[acp] methyl ester ⇌ NADP+ + 3-Hydroxyglutaryl-[acp] methyl ester  (cytosol)
   Genes: CNAG_04553 or CNAG_00126

5. 3-Hydroxyglutaryl-[acp] methyl ester <=> Enoylglutaryl-[acp] methyl ester + H2O (R10117__cytop)
   3-Hydroxyglutaryl-[acp] methyl ester ⇌ H2O + Enoylglutaryl-[acp] methyl ester  (cytosol)
   Genes: CNAG_02099

6. Enoylglutaryl-[acp] methyl ester + NADPH + H+ <=> Glutaryl-[acp] methyl ester + NADP+ (R10118__cytop)
   NADPH + H+ + Enoylglutaryl-[acp] methyl ester ⇌ NADP+ + Glutaryl-[acp] methyl ester  (cytosol)
   Genes: CNAG_03754

7. 3-Ketopimeloyl-[acp] methyl ester + NADPH + H+ <=> 3-Hydroxypimeloyl-[acp] methyl ester + NADP+ (R10120__cytop)
   NADPH + H+ + 3-Ketopimeloyl-[acp] methyl ester ⇌ NADP+ + 3-Hydroxypimeloyl-[acp] methyl ester  (cytosol)
   Genes: CNAG_04553 or CNAG_00126

8. 3-Hydroxypimeloyl-[acp] methyl ester <=> Enoylpimeloyl-[acp] methyl ester + H2O (R10121__cytop)
   3-Hydroxypimeloyl-[acp] methyl ester ⇌ H2O + Enoylpimeloyl-[acp] methyl ester  (cytosol)
   Genes: CNAG_02099

9. Enoylpimeloyl-[acp] methyl ester + NADPH + H+ <=> Pimeloyl-[acyl-carrier protein] methyl ester + NADP+ (R10122__cytop)
   NADPH + H+ + Enoylpimeloyl-[acp] methyl ester ⇌ NADP+ + Pimeloyl-[acyl-carrier protein] methyl ester  (cytosol)
   Genes: CNAG_03754